One subsystem of EMBL GEMs Clostridium clariflavum DSM 19732, a genome-scale metabolic model of Clostridium clariflavum DSM 19732: 13 reactions and 12 genes.
The model file names no subsystems; reactions are grouped by the subsystem or pathway that their identifiers have in BiGG, VMH, KEGG or MetaCyc, so a group may be only a fragment of its pathway.

1. 2 3 diketo 5 methylthiopentyl 1 phosphate enolase, EC 3.1.3.77, 5.3.2.5
   2,3-diketo-5-methylthio-1-phosphopentane <=> H+ + 2 hydroxy 3 keto 5 methylthiopentenyl 1 phosphate  (cytosol)
   Genes: WP_014254528.1

2. 2 hydroxy 3 keto 5 methylthiopentenyl 1 phosphate phophatase
   H2O + 2 hydroxy 3 keto 5 methylthiopentenyl 1 phosphate => H+ + Phosphate + 1 2 dihydroxy 3 keto 5 methylthiopentene  (cytosol)
   Genes: WP_014253867.1

3. Imidazole glycerol 3 phosphate synthase, EC 2.4.2.-, 4.1.3.-, 4.3.2.
   L-Glutamine + 5-[(5-phospho-1-deoxyribulos-1-ylamino)methylideneamino]-1-(5-phosphoribosyl)imidazole-4-carboxamide => 5-Amino-1-(5-Phospho-D-ribosyl)imidazole-4-carboxamide + D-erythro-1-(Imidazol-4-yl)glycerol 3-phosphate + L-Glutamate + 2 H+  (cytosol)
   Genes: WP_014256864.1

4. Imidazoleglycerol phosphate dehydratase, EC 4.2.1.19
   D-erythro-1-(Imidazol-4-yl)glycerol 3-phosphate + H+ => H2O + 3-(Imidazol-4-yl)-2-oxopropyl phosphate  (cytosol)
   Genes: WP_014256868.1

5. Histidinol phosphate transaminase, EC 2.6.1.9
   L-Glutamate + 3-(Imidazol-4-yl)-2-oxopropyl phosphate => 2-Oxoglutarate + H+ + L-Histidinol phosphate  (cytosol)
   Genes: WP_014256866.1 or WP_014256869.1

6. Ornithine transacetylase, EC 2.3.1.35
   N2-Acetyl-L-ornithine + L-Glutamate <=> N-Acetyl-L-glutamate + L Ornithine  (cytosol)
   Genes: WP_014254396.1

7. Ornithine carbamoyltransferase, EC 2.1.3.3
   Carbamoyl phosphate + L Ornithine <=> L-Citrulline + H+ + Phosphate  (cytosol)
   Genes: WP_014253843.1

8. Phosphoribosyl AMP cyclohydrolase, EC 3.5.4.19
   H+ + H2O + 1-(5-Phosphoribosyl)-AMP => 1-(5-Phosphoribosyl)-5-[(5-phosphoribosylamino)methylideneamino]imidazole-4-carboxamide  (cytosol)
   Genes: WP_014256863.1

9. Sulfinoalanine decarboxylase, EC 4.1.1.15, 4.1.1.29
   L-Cysteate => CO2 + Taurine  (cytosol)

10. Tryptophanase  L cysteine, EC 4.4.1.1, 4.4.1.28, 4.4.1.8
   L-Cysteine + H2O => H+ + Hydrogen sulfide + Ammonium + Pyruvate  (cytosol)
   Genes: WP_014256449.1

11. 2 keto 4 methylthiobutyrate transamination
   L-Aspartate + 2-keto-4-methylthiobutyrate => L-Methionine + Oxaloacetate  (cytosol)
   Genes: WP_014254584.1

12. L methionine S oxide reductase  H2O2
   Hydrogen peroxide + L-Methionine => H2O + L Methionine S oxide  (cytosol)
   Genes: WP_014256419.1

13. L methionine S oxide reductase  trdrd, EC 1.8.4.13, 1.8.4.14
   Reduced thioredoxin + L Methionine S oxide => H2O + L-Methionine + Oxidized thioredoxin  (cytosol)
   Genes: WP_014256419.1

Subsystem: Amino acids and related molecules